Mada85 (Talon-Jost/SynCom): coenzyme A biosynthesis II (eukaryotic)
Organism: an organism or community that the file does not name
3 reactions and 2 genes.

reaction | equation | compartment | EC | gene rule | PMID
rxn02341_c0: N-[(R)-4'-Phosphopantothenoyl]-L-cysteine carboxy-lyase | H+ + (R)-4'-Phosphopantothenoyl-L-cysteine → CO2 + Phosphopantetheine | cytosol | 4.1.1.36 | gnl_DSMZ_unitig_0_quiver_consensus_1827631_1826516 | -
rxn02175_c0: ATP:pantetheine-4'-phosphate adenylyltransferase | ATP + Phosphopantetheine ⇌ PPi + Dephospho-CoA | cytosol | 2.7.7.3 | - | -
rxn00100_c0: ATP:dephospho-CoA 3'-phosphotransferase | ATP + Dephospho-CoA → H+ + ADP + CoA | cytosol | 2.7.1.24 | gnl_DSMZ_unitig_0_quiver_consensus_1762766_1761576 | -

Genes: gnl_DSMZ_unitig_0_quiver_consensus_1762766_1761576, gnl_DSMZ_unitig_0_quiver_consensus_1827631_1826516